A KEGG organism pathway
Organism: Bacillus amyloliquefaciens IT-45 (Prokaryotes > Bacteria > Bacilli > Bacillus)
The steps and any description are KEGG's general ones. This genome's genes are matched to them by orthology.

## Reaction sequence 1
1. D-Glucose 1-phosphate => dTDP-glucose. dTTP + D-Glucose 1-phosphate <=> Diphosphate + dTDP-glucose (R02328, EC 2.7.7.24). Catalysed by glucose-1-phosphate thymidylyltransferase: KSO_001540.
2. dTDP-glucose => dTDP-4-oxo-6-deoxy-D-glucose. dTDP-glucose <=> dTDP-4-oxo-6-deoxy-D-glucose + H2O (R06513, EC 4.2.1.46). Catalysed by dTDP-glucose 4,6-dehydratase: KSO_001545.
3. dTDP-4-oxo-6-deoxy-D-glucose <=> dTDP-4-dehydro-beta-L-rhamnose (R06514, EC 5.1.3.13). Catalysed by dTDP-4-dehydrorhamnose 3,5-epimerase: KSO_001555.
4. dTDP-4-dehydro-beta-L-rhamnose => dTDP-L-rhamnose. dTDP-L-rhamnose + NADP+ <=> dTDP-4-dehydro-beta-L-rhamnose + NADPH + H+ (R02777, EC 1.1.1.133). Catalysed by dTDP-4-dehydrorhamnose reductase: KSO_001550.

## Reaction sequence 2 (genes listed for only part of it)
1. D-Glucose 1-phosphate <=> CDP-glucose. CTP + D-Glucose 1-phosphate <=> Diphosphate + CDP-glucose (R00956, EC 2.7.7.33). Catalysed by glucose-1-phosphate cytidylyltransferase: KSO_016065.
2. CDP-glucose => CDP-4-dehydro-6-deoxy-D-glucose. CDP-glucose <=> CDP-4-dehydro-6-deoxy-D-glucose + H2O (R02426, EC 4.2.1.45). Catalysed by CDP-glucose 4,6-dehydratase: KSO_016060.
3. CDP-4-dehydro-6-deoxy-D-glucose => CDP-4-dehydro-3,6-dideoxy-D-glucose. Reaction R03391 or R03392. No gene is listed for this step.
4. CDP-4-dehydro-3,6-dideoxy-D-glucose => CDP-abequose. Reaction R08711. No gene is listed for this step.

## Further reactions
* UDP-glucose => UDP-glucuronate. UDP-glucose + H2O + 2 NAD+ <=> UDP-glucuronate + 2 NADH + 2 H+ (R00286, EC 1.1.1.22). Catalysed by UDPglucose 6-dehydrogenase: KSO_002705, KSO_002330.
* UDP-N-acetyl-alpha-D-glucosamine => UDP-N-acetyl-2-amino-2-deoxy-D-glucuronate. UDP-N-acetyl-alpha-D-glucosamine + 2 NAD+ + H2O <=> UDP-N-acetyl-2-amino-2-deoxy-D-glucuronate + 2 NADH + 2 H+ (R00421, EC 1.1.1.136). Catalysed by UDP-N-acetyl-D-glucosamine dehydrogenase: KSO_003510.
* dTDP-4-amino-4,6-dideoxy-D-galactose => dTDP-4-acetamido-4,6-dideoxy-alpha-D-galactose. Acetyl-CoA + dTDP-4-amino-4,6-dideoxy-D-galactose <=> CoA + dTDP-4-acetamido-4,6-dideoxy-alpha-D-galactose (R10142, EC 2.3.1.210). Catalysed by dTDP-4-amino-4,6-dideoxy-D-galactose acyltransferase: KSO_001520.
* GDP-4-dehydro-6-deoxy-D-mannose => GDP-4-amino-4,6-dideoxy-alpha-D-mannose. GDP-4-amino-4,6-dideoxy-alpha-D-mannose + 2-Oxoglutarate <=> GDP-4-dehydro-6-deoxy-D-mannose + L-Glutamate (R10460, EC 2.6.1.102). Catalysed by perosamine synthetase: KSO_003525.
* UDP-N-acetyl-alpha-D-glucosamine <=> UDP-N-acetyl-D-mannosamine (R00420, EC 5.1.3.14). Catalysed by UDP-N-acetylglucosamine 2-epimerase (non-hydrolysing): KSO_002665.
* D-Glucose 1-phosphate <=> UDP-glucose. UTP + D-Glucose 1-phosphate <=> Diphosphate + UDP-glucose (R00289, EC 2.7.7.9). Catalysed by UTP--glucose-1-phosphate uridylyltransferase: KSO_002660, KSO_010210.
* N-Acetyl-alpha-D-glucosamine 1-phosphate => UDP-N-acetyl-alpha-D-glucosamine. UTP + N-Acetyl-alpha-D-glucosamine 1-phosphate <=> Diphosphate + UDP-N-acetyl-alpha-D-glucosamine (R00416, EC 2.7.7.23). Catalysed by bifunctional UDP-N-acetylglucosamine pyrophosphorylase / glucosamine-1-phosphate N-acetyltransferase: glmU (KSO_019150).

## Other genes on the map
* KSO_001055: UDP-glucose 4-epimerase [K01784; EC 5.1.3.2]
* KSO_013505: UDP-glucose 4-epimerase [K01784; EC 5.1.3.2]
* KSO_001135: hypothetical protein [K01809; EC 5.3.1.8]
* KSO_002615: mannose-6-phosphate isomerase [K01809; EC 5.3.1.8]
* KSO_007290: mannose-6-phosphate isomerase [K01809; EC 5.3.1.8]

The pathway described above: O-Antigen nucleotide sugar biosynthesis - Bacillus amyloliquefaciens IT-45
KEGG pathway bami00541
Class: Metabolism > Glycan biosynthesis and metabolism

## Modules complete in this genome
* dTDP-L-Rha biosynthesis, Glc-1P => dTDP-L-Rha (M00793)
